A KEGG organism pathway
Organism: Metabacillus elymi (Prokaryotes > Bacteria > Bacilli > Metabacillus) (part 1 of 3)
Projected from a reference pathway through KEGG orthologs, so not all of it need apply to this organism.

## Reaction sequence 1
(1) Pyruvate <=> (S)-2-Acetolactate. (S)-2-Acetolactate + CO2 <=> 2 Pyruvate (R00226, EC 2.2.1.6). Catalysed by acetolactate synthase I/II/III large subunit: ilvB (HUW50_01880), HUW50_05540, HUW50_17865; acetolactate synthase I/III small subunit: ilvN (HUW50_01875).
(2) (S)-2-Acetolactate <=> 3-Hydroxy-3-methyl-2-oxobutanoic acid (R05071, EC 1.1.1.86). Catalysed by ketol-acid reductoisomerase: ilvC (HUW50_01870).
(3) 3-Hydroxy-3-methyl-2-oxobutanoic acid <=> (R)-2,3-Dihydroxy-3-methylbutanoate. (R)-2,3-Dihydroxy-3-methylbutanoate + NADP+ <=> 3-Hydroxy-3-methyl-2-oxobutanoic acid + NADPH + H+ (R04440, EC 1.1.1.86). Catalysed by ketol-acid reductoisomerase: ilvC.
  Alternative to steps 2-3: (S)-2-Acetolactate => (R)-2,3-Dihydroxy-3-methylbutanoate. (R)-2,3-Dihydroxy-3-methylbutanoate + NADP+ <=> (S)-2-Acetolactate + NADPH + H+ (R04439, EC 1.1.1.86). Catalysed by ketol-acid reductoisomerase: ilvC.
(4) (R)-2,3-Dihydroxy-3-methylbutanoate <=> 3-Methyl-2-oxobutanoic acid. (R)-2,3-Dihydroxy-3-methylbutanoate <=> 3-Methyl-2-oxobutanoic acid + H2O (R04441, EC 4.2.1.9). Catalysed by dihydroxy-acid dehydratase: HUW50_16290, ilvD (HUW50_23945).
(5) 3-Methyl-2-oxobutanoic acid <=> L-Valine. L-Valine + 2-Oxoglutarate <=> 3-Methyl-2-oxobutanoic acid + L-Glutamate (R01214, EC 2.6.1.42). Catalysed by branched-chain amino acid aminotransferase: HUW50_25030.
(6) New starting compound: 2-Oxobutanoate <=> (S)-2-Aceto-2-hydroxybutanoate. Pyruvate + 2-Oxobutanoate <=> (S)-2-Aceto-2-hydroxybutanoate + CO2 (R08648, EC 2.2.1.6). Catalysed by acetolactate synthase I/II/III large subunit: ilvB, HUW50_05540, HUW50_17865; acetolactate synthase I/III small subunit: ilvN.
(7) (S)-2-Aceto-2-hydroxybutanoate <=> (R)-3-Hydroxy-3-methyl-2-oxopentanoate (R05069, EC 1.1.1.86). Catalysed by ketol-acid reductoisomerase: ilvC.
(8) (R)-3-Hydroxy-3-methyl-2-oxopentanoate <=> (R)-2,3-Dihydroxy-3-methylpentanoate. (R)-2,3-Dihydroxy-3-methylpentanoate + NADP+ <=> (R)-3-Hydroxy-3-methyl-2-oxopentanoate + NADPH + H+ (R05068, EC 1.1.1.86). Catalysed by ketol-acid reductoisomerase: ilvC.
(9) (R)-2,3-Dihydroxy-3-methylpentanoate <=> (S)-3-Methyl-2-oxopentanoic acid. (R)-2,3-Dihydroxy-3-methylpentanoate <=> (S)-3-Methyl-2-oxopentanoic acid + H2O (R05070, EC 4.2.1.9). Catalysed by dihydroxy-acid dehydratase: HUW50_16290, ilvD.
(10) (S)-3-Methyl-2-oxopentanoic acid <=> L-Isoleucine. L-Isoleucine + 2-Oxoglutarate <=> (S)-3-Methyl-2-oxopentanoic acid + L-Glutamate (R02199, EC 2.6.1.42). Catalysed by branched-chain amino acid aminotransferase: HUW50_25030.

## Reaction sequence 2
(1) 5-Phospho-alpha-D-ribose 1-diphosphate <=> 1-(5-Phospho-D-ribosyl)-ATP. 1-(5-Phospho-D-ribosyl)-ATP + Diphosphate <=> ATP + 5-Phospho-alpha-D-ribose 1-diphosphate (R01071, EC 2.4.2.17). Catalysed by ATP phosphoribosyltransferase: HUW50_06055; ATP phosphoribosyltransferase regulatory subunit: HUW50_06060.
(2) 1-(5-Phospho-D-ribosyl)-ATP <=> Phosphoribosyl-AMP. 1-(5-Phospho-D-ribosyl)-ATP + H2O <=> Phosphoribosyl-AMP + Diphosphate (R04035, EC 3.6.1.31). Catalysed by phosphoribosyl-AMP cyclohydrolase / phosphoribosyl-ATP pyrophosphohydrolase: HUW50_06025.
(3) Phosphoribosyl-AMP <=> 5-(5-Phospho-D-ribosylaminoformimino)-1-(5-phosphoribosyl)-imidazole-4-carboxamide. Phosphoribosyl-AMP + H2O <=> 5-(5-Phospho-D-ribosylaminoformimino)-1-(5-phosphoribosyl)-imidazole-4-carboxamide (R04037, EC 3.5.4.19). Catalysed by phosphoribosyl-AMP cyclohydrolase / phosphoribosyl-ATP pyrophosphohydrolase: HUW50_06025.
(4) 5-(5-Phospho-D-ribosylaminoformimino)-1-(5-phosphoribosyl)-imidazole-4-carboxamide <=> N-(5'-Phospho-D-1'-ribulosylformimino)-5-amino-1-(5''-phospho-D-ribosyl)-4-imidazolecarboxamide (R04640, EC 5.3.1.16). Catalysed by phosphoribosylformimino-5-aminoimidazole carboxamide ribotide isomerase: hisA (HUW50_06035).
(5) N-(5'-Phospho-D-1'-ribulosylformimino)-5-amino-1-(5''-phospho-D-ribosyl)-4-imidazolecarboxamide <=> D-erythro-1-(Imidazol-4-yl)glycerol 3-phosphate. N-(5'-Phospho-D-1'-ribulosylformimino)-5-amino-1-(5''-phospho-D-ribosyl)-4-imidazolecarboxamide + L-Glutamine <=> D-erythro-1-(Imidazol-4-yl)glycerol 3-phosphate + 1-(5'-Phosphoribosyl)-5-amino-4-imidazolecarboxamide + L-Glutamate (R04558, EC 4.3.2.10). Catalysed by imidazole glycerol-phosphate synthase subunit HisF: hisF (HUW50_06030); imidazole glycerol-phosphate synthase subunit HisH: hisH (HUW50_06040).
(6) D-erythro-1-(Imidazol-4-yl)glycerol 3-phosphate <=> 3-(Imidazol-4-yl)-2-oxopropyl phosphate. D-erythro-1-(Imidazol-4-yl)glycerol 3-phosphate <=> 3-(Imidazol-4-yl)-2-oxopropyl phosphate + H2O (R03457, EC 4.2.1.19). Catalysed by imidazoleglycerol-phosphate dehydratase: hisB (HUW50_06045).
(7) 3-(Imidazol-4-yl)-2-oxopropyl phosphate <=> L-Histidinol phosphate. L-Histidinol phosphate + 2-Oxoglutarate <=> 3-(Imidazol-4-yl)-2-oxopropyl phosphate + L-Glutamate (R03243, EC 2.6.1.9). Catalysed by histidinol-phosphate aminotransferase: HUW50_26250.
(8) L-Histidinol phosphate <=> L-Histidinol. L-Histidinol phosphate + H2O <=> L-Histidinol + Orthophosphate (R03013, EC 3.1.3.15). Catalysed by histidinol-phosphatase (PHP family): hisJ (HUW50_02390), HUW50_05510, HUW50_06775.
(9) L-Histidinol <=> L-Histidinal. L-Histidinol + NAD+ <=> L-Histidinal + NADH + H+ (R03012, EC 1.1.1.23). Catalysed by histidinol dehydrogenase: hisD (HUW50_06050).
(10) L-Histidinal <=> L-Histidine. L-Histidinal + H2O + NAD+ <=> L-Histidine + NADH + H+ (R01163, EC 1.1.1.23). Catalysed by histidinol dehydrogenase: hisD.

## Reaction sequence 3
(1) GTP <=> 2,5-Diamino-6-(5-phospho-D-ribosylamino)pyrimidin-4(3H)-one. GTP + 4 H2O <=> Formate + 2,5-Diamino-6-(5-phospho-D-ribosylamino)pyrimidin-4(3H)-one + 2 Orthophosphate (R00425, EC 3.5.4.25). Catalysed by GTP cyclohydrolase II: HUW50_03425, HUW50_10440; 3,4-dihydroxy 2-butanone 4-phosphate synthase / GTP cyclohydrolase II: HUW50_26610.
(2) 2,5-Diamino-6-(5-phospho-D-ribosylamino)pyrimidin-4(3H)-one <=> 5-Amino-6-(5'-phosphoribosylamino)uracil. 2,5-Diamino-6-(5-phospho-D-ribosylamino)pyrimidin-4(3H)-one + H2O <=> 5-Amino-6-(5'-phosphoribosylamino)uracil + Ammonia (R03459, EC 3.5.4.26). Catalysed by diaminohydroxyphosphoribosylaminopyrimidine deaminase / 5-amino-6-(5-phosphoribosylamino)uracil reductase: ribD (HUW50_10445).
(3) 5-Amino-6-(5'-phosphoribosylamino)uracil <=> 5-Amino-6-(5'-phospho-D-ribitylamino)uracil. 5-Amino-6-(5'-phospho-D-ribitylamino)uracil + NADP+ <=> 5-Amino-6-(5'-phosphoribosylamino)uracil + NADPH + H+ (R03458, EC 1.1.1.193). Catalysed by diaminohydroxyphosphoribosylaminopyrimidine deaminase / 5-amino-6-(5-phosphoribosylamino)uracil reductase: ribD.
(4) 5-Amino-6-(5'-phospho-D-ribitylamino)uracil <=> 5-Amino-6-(1-D-ribitylamino)uracil. 5-Amino-6-(5'-phospho-D-ribitylamino)uracil + H2O <=> 5-Amino-6-(1-D-ribitylamino)uracil + Orthophosphate (R07280, EC 3.1.3.104). Catalysed by 5-amino-6-(5-phospho-D-ribitylamino)uracil phosphatase: HUW50_13480.
(5) New starting compound: D-Ribulose 5-phosphate <=> L-3,4-Dihydroxybutan-2-one 4-phosphate. D-Ribulose 5-phosphate <=> L-3,4-Dihydroxybutan-2-one 4-phosphate + Formate (R07281, EC 4.1.99.12). Catalysed by 3,4-dihydroxy 2-butanone 4-phosphate synthase / GTP cyclohydrolase II: HUW50_26610.
(6) 5-Amino-6-(1-D-ribitylamino)uracil + L-3,4-Dihydroxybutan-2-one 4-phosphate <=> 6,7-Dimethyl-8-(D-ribityl)lumazine. 5-Amino-6-(1-D-ribitylamino)uracil + L-3,4-Dihydroxybutan-2-one 4-phosphate <=> 6,7-Dimethyl-8-(D-ribityl)lumazine + 2 H2O + Orthophosphate (R04457, EC 2.5.1.78). Catalysed by 6,7-dimethyl-8-ribityllumazine synthase: HUW50_26605.
(7) 6,7-Dimethyl-8-(D-ribityl)lumazine <=> Riboflavin. 2 6,7-Dimethyl-8-(D-ribityl)lumazine <=> Riboflavin + 5-Amino-6-(1-D-ribitylamino)uracil (R00066, EC 2.5.1.9). Catalysed by riboflavin synthase: ribE (HUW50_26615).
(8) Riboflavin <=> FMN. ATP + Riboflavin <=> ADP + FMN (R00549, EC 2.7.1.26). Catalysed by riboflavin kinase: HUW50_03365; riboflavin kinase / FMN adenylyltransferase: ribF (HUW50_20015).
(9) FMN <=> FAD. ATP + FMN <=> Diphosphate + FAD (R00161, EC 2.7.7.2). Catalysed by riboflavin kinase / FMN adenylyltransferase: ribF.

## Reaction sequence 4
(1) Chorismate <=> Isochorismate (R01717, EC 5.4.4.2). Catalysed by menaquinone-specific isochorismate synthase: HUW50_02935.
(2) Isochorismate <=> 2-Succinyl-5-enolpyruvyl-6-hydroxy-3-cyclohexene-1-carboxylate. Isochorismate + 2-Oxoglutarate <=> 2-Succinyl-5-enolpyruvyl-6-hydroxy-3-cyclohexene-1-carboxylate + CO2 (R08165, EC 2.2.1.9). Catalysed by 2-succinyl-5-enolpyruvyl-6-hydroxy-3-cyclohexene-1-carboxylate synthase: menD (HUW50_02930).
(3) 2-Succinyl-5-enolpyruvyl-6-hydroxy-3-cyclohexene-1-carboxylate <=> (1R,6R)-6-Hydroxy-2-succinylcyclohexa-2,4-diene-1-carboxylate. 2-Succinyl-5-enolpyruvyl-6-hydroxy-3-cyclohexene-1-carboxylate <=> (1R,6R)-6-Hydroxy-2-succinylcyclohexa-2,4-diene-1-carboxylate + Pyruvate (R08166, EC 4.2.99.20). Catalysed by 2-succinyl-6-hydroxy-2,4-cyclohexadiene-1-carboxylate synthase: menH (HUW50_02925).
(4) (1R,6R)-6-Hydroxy-2-succinylcyclohexa-2,4-diene-1-carboxylate <=> 2-Succinylbenzoate. 2-Succinylbenzoate + H2O <=> (1R,6R)-6-Hydroxy-2-succinylcyclohexa-2,4-diene-1-carboxylate (R04031, EC 4.2.1.113). Catalysed by o-succinylbenzoate synthase: menC (HUW50_02910).
(5) 2-Succinylbenzoate <=> 2-Succinylbenzoyl-CoA. ATP + 2-Succinylbenzoate + CoA <=> AMP + Diphosphate + 2-Succinylbenzoyl-CoA (R04030, EC 6.2.1.26). Catalysed by o-succinylbenzoate---CoA ligase: HUW50_02915.
(6) 2-Succinylbenzoyl-CoA <=> 1,4-Dihydroxy-2-naphthoyl-CoA. 2-Succinylbenzoyl-CoA <=> 1,4-Dihydroxy-2-naphthoyl-CoA + H2O (R07263, EC 4.1.3.36). Catalysed by naphthoate synthase: menB (HUW50_02920).
(7) 1,4-Dihydroxy-2-naphthoyl-CoA <=> 1,4-Dihydroxy-2-naphthoate. 1,4-Dihydroxy-2-naphthoyl-CoA + H2O <=> 1,4-Dihydroxy-2-naphthoate + CoA (R07262, EC 3.1.2.28). Catalysed by 1,4-dihydroxy-2-naphthoyl-CoA hydrolase: HUW50_04470.
(8) 1,4-Dihydroxy-2-naphthoate + all-trans-Polyprenyl diphosphate <=> Demethylmenaquinol. all-trans-Polyprenyl diphosphate + 1,4-Dihydroxy-2-naphthoate <=> Demethylmenaquinol + Diphosphate + CO2 (R10757, EC 2.5.1.74). Catalysed by 1,4-dihydroxy-2-naphthoate polyprenyltransferase: HUW50_02940, HUW50_08840.
(9) Demethylmenaquinol <=> Menaquinol. Demethylmenaquinol + S-Adenosyl-L-methionine <=> Menaquinol + S-Adenosyl-L-homocysteine (R09736, EC 2.1.1.163). Catalysed by demethylmenaquinone methyltransferase / 2-methoxy-6-polyprenyl-1,4-benzoquinol methylase: HUW50_26315.

## Reaction sequence 5
(1) D-Glyceraldehyde 3-phosphate + Pyruvate <=> 1-Deoxy-D-xylulose 5-phosphate. Pyruvate + D-Glyceraldehyde 3-phosphate <=> 1-Deoxy-D-xylulose 5-phosphate + CO2 (R05636, EC 2.2.1.7). Catalysed by 1-deoxy-D-xylulose-5-phosphate synthase: HUW50_00335.
(2) 1-Deoxy-D-xylulose 5-phosphate <=> 2-C-Methyl-D-erythritol 4-phosphate. 2-C-Methyl-D-erythritol 4-phosphate + NADP+ <=> 1-Deoxy-D-xylulose 5-phosphate + NADPH + H+ (R05688, EC 1.1.1.267). Catalysed by 1-deoxy-D-xylulose-5-phosphate reductoisomerase: HUW50_19955.
(3) 2-C-Methyl-D-erythritol 4-phosphate <=> 4-(Cytidine 5'-diphospho)-2-C-methyl-D-erythritol. 2-C-Methyl-D-erythritol 4-phosphate + CTP <=> 4-(Cytidine 5'-diphospho)-2-C-methyl-D-erythritol + Diphosphate (R05633, EC 2.7.7.60). Catalysed by 2-C-methyl-D-erythritol 4-phosphate cytidylyltransferase: HUW50_09785.
(4) 4-(Cytidine 5'-diphospho)-2-C-methyl-D-erythritol <=> 2-Phospho-4-(cytidine 5'-diphospho)-2-C-methyl-D-erythritol. 4-(Cytidine 5'-diphospho)-2-C-methyl-D-erythritol + ATP <=> 2-Phospho-4-(cytidine 5'-diphospho)-2-C-methyl-D-erythritol + ADP (R05634, EC 2.7.1.148). Catalysed by 4-diphosphocytidyl-2-C-methyl-D-erythritol kinase: HUW50_09475.
(5) 2-Phospho-4-(cytidine 5'-diphospho)-2-C-methyl-D-erythritol <=> 2-C-Methyl-D-erythritol 2,4-cyclodiphosphate. 2-Phospho-4-(cytidine 5'-diphospho)-2-C-methyl-D-erythritol <=> 2-C-Methyl-D-erythritol 2,4-cyclodiphosphate + CMP (R05637, EC 4.6.1.12). Catalysed by 2-C-methyl-D-erythritol 2,4-cyclodiphosphate synthase: HUW50_09790.
(6) 2-C-Methyl-D-erythritol 2,4-cyclodiphosphate <=> 1-Hydroxy-2-methyl-2-butenyl 4-diphosphate. 2-C-Methyl-D-erythritol 2,4-cyclodiphosphate + 2 Reduced ferredoxin <=> 1-Hydroxy-2-methyl-2-butenyl 4-diphosphate + H2O + 2 Oxidized ferredoxin (R08689, EC 1.17.7.1). Catalysed by (E)-4-hydroxy-3-methylbut-2-enyl-diphosphate synthase: ispG (HUW50_01005). Alternatively: 1-Hydroxy-2-methyl-2-butenyl 4-diphosphate + H2O + Oxidized flavodoxin <=> 2-C-Methyl-D-erythritol 2,4-cyclodiphosphate + Reduced flavodoxin (R10859, EC 1.17.7.3). Catalysed by (E)-4-hydroxy-3-methylbut-2-enyl-diphosphate synthase: ispG.
(7) 1-Hydroxy-2-methyl-2-butenyl 4-diphosphate <=> Isopentenyl diphosphate. 1-Hydroxy-2-methyl-2-butenyl 4-diphosphate + 2 Reduced ferredoxin + 2 H+ <=> Isopentenyl diphosphate + 2 Oxidized ferredoxin + H2O (R05884, EC 1.17.7.4). Catalysed by 4-hydroxy-3-methylbut-2-en-1-yl diphosphate reductase: HUW50_01060.
(8) Isopentenyl diphosphate <=> Dimethylallyl diphosphate (R01123, EC 5.3.3.2). Catalysed by isopentenyl-diphosphate Delta-isomerase: HUW50_26390.

## Reaction sequence 6
(1) L-Aspartate <=> 4-Phospho-L-aspartate. ATP + L-Aspartate <=> ADP + 4-Phospho-L-aspartate (R00480, EC 2.7.2.4). Catalysed by aspartate kinase: HUW50_01950, HUW50_11535, dapG (HUW50_20060).
(2) 4-Phospho-L-aspartate <=> L-Aspartate 4-semialdehyde. L-Aspartate 4-semialdehyde + Orthophosphate + NADP+ <=> 4-Phospho-L-aspartate + NADPH + H+ (R02291, EC 1.2.1.11). Catalysed by aspartate-semialdehyde dehydrogenase: asd (HUW50_20055).
(3) L-Aspartate 4-semialdehyde <=> (2S,4S)-4-Hydroxy-2,3,4,5-tetrahydrodipicolinate. L-Aspartate 4-semialdehyde + Pyruvate <=> (2S,4S)-4-Hydroxy-2,3,4,5-tetrahydrodipicolinate + H2O (R10147, EC 4.3.3.7). Catalysed by 4-hydroxy-tetrahydrodipicolinate synthase: dapA (HUW50_20065), HUW50_22800, dapA (HUW50_24875).
(4) (2S,4S)-4-Hydroxy-2,3,4,5-tetrahydrodipicolinate <=> 2,3,4,5-Tetrahydrodipicolinate. 2,3,4,5-Tetrahydrodipicolinate + NAD+ + H2O <=> (2S,4S)-4-Hydroxy-2,3,4,5-tetrahydrodipicolinate + NADH + H+ (R04198, EC 1.17.1.8). Catalysed by 4-hydroxy-tetrahydrodipicolinate reductase: HUW50_26180. Alternatively: 2,3,4,5-Tetrahydrodipicolinate + NADP+ + H2O <=> (2S,4S)-4-Hydroxy-2,3,4,5-tetrahydrodipicolinate + NADPH + H+ (R04199, EC 1.17.1.8). Catalysed by 4-hydroxy-tetrahydrodipicolinate reductase: HUW50_26180.
(5) 2,3,4,5-Tetrahydrodipicolinate <=> LL-2,6-Diaminoheptanedioate. LL-2,6-Diaminoheptanedioate + 2-Oxoglutarate <=> 2,3,4,5-Tetrahydrodipicolinate + L-Glutamate + H2O (R07613, EC 2.6.1.83). Catalysed by LL-diaminopimelate aminotransferase: HUW50_25050.
(6) LL-2,6-Diaminoheptanedioate <=> meso-2,6-Diaminoheptanedioate (R02735, EC 5.1.1.7). Catalysed by diaminopimelate epimerase: HUW50_04665.
(7) meso-2,6-Diaminoheptanedioate <=> L-Lysine. meso-2,6-Diaminoheptanedioate <=> L-Lysine + CO2 (R00451, EC 4.1.1.20). Catalysed by diaminopimelate decarboxylase: lysA (HUW50_26630).

## Reaction sequence 7
(1) L-Glutamyl-tRNA(Glu) <=> (S)-4-Amino-5-oxopentanoate. L-Glutamyl-tRNA(Glu) + NADPH + H+ <=> (S)-4-Amino-5-oxopentanoate + tRNA(Glu) + NADP+ (R04109, EC 1.2.1.70). Catalysed by glutamyl-tRNA reductase: HUW50_01815.
(2) (S)-4-Amino-5-oxopentanoate <=> 5-Aminolevulinate. 5-Aminolevulinate <=> (S)-4-Amino-5-oxopentanoate (R02272, EC 5.4.3.8). Catalysed by glutamate-1-semialdehyde 2,1-aminomutase: hemL (HUW50_01790), HUW50_12045.
(3) 5-Aminolevulinate <=> Porphobilinogen. 2 5-Aminolevulinate <=> Porphobilinogen + 2 H2O (R00036, EC 4.2.1.24). Catalysed by porphobilinogen synthase: hemB (HUW50_01795).
(4) Porphobilinogen <=> Hydroxymethylbilane. 4 Porphobilinogen + H2O <=> Hydroxymethylbilane + 4 Ammonia (R00084, EC 2.5.1.61). Catalysed by hydroxymethylbilane synthase: hemC (HUW50_01805).
(5) Hydroxymethylbilane <=> Uroporphyrinogen III. Hydroxymethylbilane <=> Uroporphyrinogen III + H2O (R03165, EC 4.2.1.75). Catalysed by uroporphyrinogen-III synthase: HUW50_01800, HUW50_08575; uroporphyrinogen III methyltransferase / synthase: cobA (HUW50_08530).
(6) Uroporphyrinogen III <=> Precorrin 2. 2 S-Adenosyl-L-methionine + Uroporphyrinogen III <=> 2 S-Adenosyl-L-homocysteine + Precorrin 2 (R03194, EC 2.1.1.107). Catalysed by uroporphyrin-III C-methyltransferase: cobA (HUW50_15900); uroporphyrinogen III methyltransferase / synthase: cobA.
(7) Precorrin 2 <=> Sirohydrochlorin. Precorrin 2 + NAD+ <=> Sirohydrochlorin + NADH + H+ (R03947, EC 1.3.1.76). Catalysed by precorrin-2 dehydrogenase: HUW50_19490.
(8) Sirohydrochlorin <=> Siroheme. Siroheme + 2 H+ <=> Fe2+ + Sirohydrochlorin (R02864, EC 4.99.1.4). Catalysed by sirohydrochlorin ferrochelatase: HUW50_19485.

## Reaction sequence 8
(1) Phosphoenolpyruvate + D-Erythrose 4-phosphate <=> 2-Dehydro-3-deoxy-D-arabino-heptonate 7-phosphate. Phosphoenolpyruvate + D-Erythrose 4-phosphate + H2O <=> 2-Dehydro-3-deoxy-D-arabino-heptonate 7-phosphate + Orthophosphate (R01826, EC 2.5.1.54). Catalysed by 3-deoxy-7-phosphoheptulonate synthase / chorismate mutase: HUW50_02455.
(2) 2-Dehydro-3-deoxy-D-arabino-heptonate 7-phosphate <=> 3-Dehydroquinate. 2-Dehydro-3-deoxy-D-arabino-heptonate 7-phosphate <=> 3-Dehydroquinate + Orthophosphate (R03083, EC 4.2.3.4). Catalysed by 3-dehydroquinate synthase: HUW50_26290.
(3) 3-Dehydroquinate <=> 3-Dehydroshikimate. 3-Dehydroquinate <=> 3-Dehydroshikimate + H2O (R03084, EC 4.2.1.10). Catalysed by 3-dehydroquinate dehydratase II: aroQ (HUW50_00440).
(4) 3-Dehydroshikimate <=> Shikimate. Shikimate + NADP+ <=> 3-Dehydroshikimate + NADPH + H+ (R02413, EC 1.1.1.25). Catalysed by shikimate dehydrogenase: HUW50_01320.
(5) Shikimate <=> Shikimate 3-phosphate. ATP + Shikimate <=> ADP + Shikimate 3-phosphate (R02412, EC 2.7.1.71). Catalysed by shikimate kinase: HUW50_00795.
(6) Shikimate 3-phosphate <=> 5-O-(1-Carboxyvinyl)-3-phosphoshikimate. Phosphoenolpyruvate + Shikimate 3-phosphate <=> Orthophosphate + 5-O-(1-Carboxyvinyl)-3-phosphoshikimate (R03460, EC 2.5.1.19). Catalysed by 3-phosphoshikimate 1-carboxyvinyltransferase: aroA (HUW50_26240).
(7) 5-O-(1-Carboxyvinyl)-3-phosphoshikimate <=> Chorismate. 5-O-(1-Carboxyvinyl)-3-phosphoshikimate <=> Chorismate + Orthophosphate (R01714, EC 4.2.3.5). Catalysed by chorismate synthase: aroC (HUW50_26295).

## Reaction sequence 9
(1) Acetyl-CoA + Oxaloacetate <=> Citrate. Citrate + CoA <=> Acetyl-CoA + H2O + Oxaloacetate (R00351, EC 2.3.3.1, 2.3.3.5). Catalysed by citrate synthase: citZ (HUW50_02180).
(2) Citrate <=> cis-Aconitate. Citrate <=> cis-Aconitate + H2O (R01325, EC 4.2.1.3). Catalysed by aconitate hydratase: acnA (HUW50_21030).
(3) cis-Aconitate <=> Isocitrate. Isocitrate <=> cis-Aconitate + H2O (R01900, EC 4.2.1.3). Catalysed by aconitate hydratase: acnA.
(4) Isocitrate <=> Glyoxylate. Isocitrate <=> Succinate + Glyoxylate (R00479, EC 4.1.3.1). Catalysed by isocitrate/methylisocitrate lyase: aceA (HUW50_13185).
(5) Acetyl-CoA + Glyoxylate <=> (S)-Malate. (S)-Malate + CoA <=> Acetyl-CoA + H2O + Glyoxylate (R00472, EC 2.3.3.9). Catalysed by malate synthase: aceB (HUW50_13180).
(6) (S)-Malate <=> Oxaloacetate. (S)-Malate + NAD+ <=> Oxaloacetate + NADH + H+ (R00342, EC 1.1.1.37). Catalysed by malate dehydrogenase: mdh (HUW50_02170).

## Reaction sequence 10
(1) L-Aspartate <=> 4-Phospho-L-aspartate. Reaction R00480 (HUW50_01950, HUW50_11535, dapG), as in step 1 of reaction sequence 6.
(2) 4-Phospho-L-aspartate <=> L-Aspartate 4-semialdehyde. Reaction R02291 (asd), as in step 2 of reaction sequence 6.
(3) L-Aspartate 4-semialdehyde <=> L-Homoserine. L-Homoserine + NAD+ <=> L-Aspartate 4-semialdehyde + NADH + H+ (R01773, EC 1.1.1.3). Catalysed by homoserine dehydrogenase: HUW50_04705. Alternatively: L-Homoserine + NADP+ <=> L-Aspartate 4-semialdehyde + NADPH + H+ (R01775, EC 1.1.1.3). Catalysed by homoserine dehydrogenase: HUW50_04705.
(4) L-Homoserine <=> O-Phospho-L-homoserine. ATP + L-Homoserine <=> ADP + O-Phospho-L-homoserine (R01771, EC 2.7.1.39). Catalysed by homoserine kinase: HUW50_04695; homoserine kinase type II: HUW50_14825.
(5) O-Phospho-L-homoserine <=> L-Threonine. O-Phospho-L-homoserine + H2O <=> L-Threonine + Orthophosphate (R01466, EC 4.2.3.1). Catalysed by threonine synthase: HUW50_04700.

## Reaction sequence 11
(1) L-Valine <=> 3-Methyl-2-oxobutanoic acid. Reaction R01214 (HUW50_25030), as in step 5 of reaction sequence 1.
(2) 3-Methyl-2-oxobutanoic acid <=> 2-Dehydropantoate. 5,10-Methylenetetrahydrofolate + 3-Methyl-2-oxobutanoic acid + H2O <=> Tetrahydrofolate + 2-Dehydropantoate (R01226, EC 2.1.2.11). Catalysed by 3-methyl-2-oxobutanoate hydroxymethyltransferase: panB (HUW50_26150).
(3) 2-Dehydropantoate <=> (R)-Pantoate. (R)-Pantoate + NADP+ <=> 2-Dehydropantoate + NADPH + H+ (R02472, EC 1.1.1.169). Catalysed by 2-dehydropantoate 2-reductase: HUW50_19225.
(4) New starting compound: L-Aspartate <=> beta-Alanine. L-Aspartate <=> beta-Alanine + CO2 (R00489, EC 4.1.1.11). Catalysed by aspartate 1-decarboxylase: panD (HUW50_26140).
(5) (R)-Pantoate + beta-Alanine <=> Pantothenate. ATP + (R)-Pantoate + beta-Alanine <=> AMP + Diphosphate + Pantothenate (R02473, EC 6.3.2.1). Catalysed by pantoate--beta-alanine ligase: HUW50_26145.

## Reaction sequence 12
(1) 3-Methyl-2-oxobutanoic acid + Acetyl-CoA <=> alpha-Isopropylmalate. alpha-Isopropylmalate + CoA <=> Acetyl-CoA + 3-Methyl-2-oxobutanoic acid + H2O (R01213, EC 2.3.3.13). Catalysed by 2-isopropylmalate synthase: HUW50_24900.
(2) alpha-Isopropylmalate <=> (2R,3S)-3-Isopropylmalate. alpha-Isopropylmalate <=> 2-Isopropylmaleate + H2O (R03968, EC 4.2.1.33). Catalysed by 3-isopropylmalate/(R)-2-methylmalate dehydratase large subunit: leuC (HUW50_01860); 3-isopropylmalate/(R)-2-methylmalate dehydratase small subunit: leuD (HUW50_01855). Then: (2R,3S)-3-Isopropylmalate <=> 2-Isopropylmaleate + H2O (R04001, EC 4.2.1.33). Catalysed by 3-isopropylmalate/(R)-2-methylmalate dehydratase large subunit: leuC; 3-isopropylmalate/(R)-2-methylmalate dehydratase small subunit: leuD.
(3) (2R,3S)-3-Isopropylmalate => 4-Methyl-2-oxopentanoate. (2R,3S)-3-Isopropylmalate + NAD+ <=> (2S)-2-Isopropyl-3-oxosuccinate + NADH + H+ (R04426, EC 1.1.1.85). Catalysed by 3-isopropylmalate dehydrogenase: leuB (HUW50_01865). Then: 4-Methyl-2-oxopentanoate + CO2 <=> (2S)-2-Isopropyl-3-oxosuccinate (R01652). Non-enzymatic.

## Reaction sequence 13
(1) Dimethylallyl diphosphate + Isopentenyl diphosphate <=> Geranyl diphosphate. Dimethylallyl diphosphate + Isopentenyl diphosphate <=> Diphosphate + Geranyl diphosphate (R01658, EC 2.5.1.1). Catalysed by geranylgeranyl diphosphate synthase, type II: HUW50_00340.
(2) Geranyl diphosphate + Isopentenyl diphosphate <=> trans,trans-Farnesyl diphosphate. Geranyl diphosphate + Isopentenyl diphosphate <=> Diphosphate + trans,trans-Farnesyl diphosphate (R02003, EC 2.5.1.10). Catalysed by geranylgeranyl diphosphate synthase, type II: HUW50_00340.
(3) trans,trans-Farnesyl diphosphate + Isopentenyl diphosphate <=> Geranylgeranyl diphosphate. trans,trans-Farnesyl diphosphate + Isopentenyl diphosphate <=> Diphosphate + Geranylgeranyl diphosphate (R02061, EC 2.5.1.29). Catalysed by geranylgeranyl diphosphate synthase, type II: HUW50_00340.

## Reaction sequence 14
(1) L-Serine <=> O-Acetyl-L-serine. L-Serine + Acetyl-CoA <=> O-Acetyl-L-serine + CoA (R00586, EC 2.3.1.30). Catalysed by serine O-acetyltransferase: HUW50_07380, HUW50_07550, cysE (HUW50_09800).
(2) O-Acetyl-L-serine + Hydrogen sulfide <=> L-Cysteine. O-Acetyl-L-serine + Hydrogen sulfide <=> L-Cysteine + Acetate (R00897, EC 2.5.1.47). Catalysed by cysteine synthase: cysK (HUW50_02590), cysK (HUW50_09620).

## Reaction sequence 15 (genes listed for only part of it)
(1) L-Glutamate <=> L-Glutamyl-tRNA(Glu). Reaction R05578. No gene is listed for this step.
(2) L-Glutamyl-tRNA(Glu) <=> (S)-4-Amino-5-oxopentanoate. Reaction R04109 (HUW50_01815), as in step 1 of reaction sequence 7.
(3) (S)-4-Amino-5-oxopentanoate <=> 5-Aminolevulinate. Reaction R02272 (hemL, HUW50_12045), as in step 2 of reaction sequence 7.
(4) 5-Aminolevulinate <=> Porphobilinogen. Reaction R00036 (hemB), as in step 3 of reaction sequence 7.
(5) Porphobilinogen <=> Hydroxymethylbilane. Reaction R00084 (hemC), as in step 4 of reaction sequence 7.
(6) Hydroxymethylbilane <=> Uroporphyrinogen III. Reaction R03165 (HUW50_01800, HUW50_08575, cobA), as in step 5 of reaction sequence 7.
(7) Uroporphyrinogen III <=> Coproporphyrinogen III. Uroporphyrinogen III <=> Coproporphyrinogen III + 4 CO2 (R03197, EC 4.1.1.37). Catalysed by uroporphyrinogen decarboxylase: hemE (HUW50_13060).
(8) Coproporphyrinogen III <=> Protoporphyrinogen IX. Coproporphyrinogen III + 2 S-Adenosyl-L-methionine <=> Protoporphyrinogen IX + 2 CO2 + 2 L-Methionine + 2 5'-Deoxyadenosine (R06895, EC 1.3.98.3). Catalysed by oxygen-independent coproporphyrinogen III oxidase: HUW50_01235, HUW50_12785.
(9) Protoporphyrinogen IX <=> Protoporphyrin. Protoporphyrinogen IX + 3 Oxygen <=> Protoporphyrin + 3 Hydrogen peroxide (R03222, EC 1.3.3.4). Catalysed by protoporphyrinogen/coproporphyrinogen III oxidase: hemG (HUW50_11305).
(10) Protoporphyrin <=> Heme. Protoporphyrin + Fe2+ <=> Heme + 2 H+ (R00310, EC 4.98.1.1). Catalysed by protoporphyrin/coproporphyrin ferrochelatase: hemH (HUW50_13065).

## Reaction sequence 16
(1) Chorismate <=> Anthranilate. Chorismate + Ammonia <=> Anthranilate + Pyruvate + H2O (R00985, EC 4.1.3.27). Catalysed by anthranilate synthase component I: HUW50_26280. Alternatively: Chorismate + L-Glutamine <=> Anthranilate + Pyruvate + L-Glutamate (R00986, EC 4.1.3.27). Catalysed by anthranilate synthase component I: HUW50_26280.

The pathway described above: Biosynthesis of secondary metabolites - Metabacillus elymi
KEGG pathway meku01110
Class: Pathway map
